N-glycan degradation in Escherichia coli 99 0713
Subsystem of AGORA2 Escherichia coli 99 0713, a genome-scale metabolic model of Escherichia coli 99 0713, version 2.01. It holds 8 reactions and 9 genes.

- CMP-N-acetyl-beta-neuraminate(2-) + alpha-N-acetylneuraminosyl-(2->3)-beta-D-galactosyl-(1->4)-beta-D-glucosylceramide(1-) ⇌ CMP + GD3 + H+ in the cytosol. CMP-N-acetylneuraminate:alpha-N-acetylneuraminyl-2,3-beta-D-galactoside alpha-2,8-N-acetylneuraminyltransferase, encoded by WP_000347215.1 or BE07_RS20590.
- alpha-N-Acetylneuraminyl-2,3-beta-D-galactosyl-R + CMP-N-acetyl-beta-neuraminate(2-) ⇌ alpha-N-Acetylneuraminyl-2,8-alpha-N-acetylneuraminyl-2,3-beta-D- galactosyl-R + CMP + H+ in the cytosol. CMP-N-acetylneuraminate:alpha-N-acetylneuraminyl-2,3-beta-D-galactoside alpha-2,8-N-acetylneuraminyltransferase, encoded by WP_000347215.1 or BE07_RS20590.
- N-acetylneuraminate + GT1b ⇌ GQ1 + H2O in the cytosol. Acylneuraminyl hydrolase, encoded by WP_000871478.1.
- N-acetylneuraminate + D-galactosyl-N-acylsphingosine + H+ ⇌ N-Acetylneuraminyl-Galactosylceramide + H2O in the cytosol. Acylneuraminyl hydrolase, encoded by WP_000871478.1.
- D-galactopyranose 1-phosphate + H2O ⇌ L-Galactose + phosphate in the cytosol. beta-L-galactose-1-phosphate phosphohydrolase, encoded by WP_001302045.1.
- Dolichyl phosphate D-mannose, human liver homolog + 10 H2O ⇌ dolichyl phosphate(2-) + 10 H+ + 10 D-Mannose in the cytosol. Dolichyl-beta-D-mannosyl-phosphate dolichylphosphohydrolase, encoded by WP_001302384.1.
- ganglioside GM1 + H2O ⇌ N-Acetyl-D-galactosaminyl-1,4-beta-N-acetylneuraminyl-2,3-alpha-D- galactosyl-1,4-beta-D-glucosylceramide + D-Galactose in the cytosol. D-Galactosyl-N-acetyl-D-galactosaminyl-(N-acetylneuraminyl)-D- galactosyl-D-glucosylceramide galactohydrolase, encoded by BE07_RS20985 or WP_000177948.1.
- D-Galactosyl-1,4-beta-D-glucosyl-R + UDP-D-galactose(2-) ⇌ D-Galactosyl-1,3-beta-D-galactosyl-1,4-beta-D-glucosyl-R + H+ + UDP in the cytosol. UDP-alpha-D-galactose:D-galactosyl-(1->4)-beta-D-glucosyl-R 3-beta-galactosyltransferase, encoded by WP_000139661.1 or BE07_RS22105.

Genes: WP_000347215.1, BE07_RS20590, WP_000871478.1, WP_001302045.1, WP_001302384.1, BE07_RS20985, WP_000177948.1, WP_000139661.1, BE07_RS22105